Vitamin B6 metabolism in Veillonella seminalis (metagenomic species pangenome msp_0923)
Subsystem of Gut microbiome atlas model msp_0923, a genome-scale metabolic model of Veillonella seminalis (metagenomic species pangenome msp_0923). It holds 4 reactions.
The model file names no subsystems; reactions are grouped by the subsystem or pathway that their identifiers have in BiGG, VMH, KEGG or MetaCyc, so a group may be only a fragment of its pathway.

1. ATP:pyridoxal 5'-phosphotransferase (rxn00124), EC 2.7.1.35
   ATP + Pyridoxal -> ADP + Pyridoxal phosphate  (cytosol)

2. ATP:pyridoxal 5'-phosphotransferase (rxn01396), EC 2.7.1.35
   ATP + Pyridoxol -> ADP + Pyridoxine phosphate  (cytosol)

3. ATP:pyridoxal 5'-phosphotransferase (rxn01807), EC 2.7.1.35
   ATP + PM -> ADP + Pyridoxamine phosphate  (cytosol)

4. O-Phospho-4-hydroxy-L-threonine phospho-lyase (adding water) (rxn03446), EC 4.2.3.1
   H2O + 4-(Phosphonooxy)-threonine -> Phosphate + H+ + 4-Hydroxy-L-threonine  (cytosol)